One subsystem of Lachnobacterium_bovis_C6A12_[LacbovC6A12_FD]-draft (thh32/MiMiC2), a genome-scale metabolic model of Lachnobacterium bovis C6A12: 4 reactions and 1 gene.

reaction | equation | compartment | EC | gene rule | PMID
GDP-mannose 4,6-hydro-lyase (GDP-4-dehydro-6-deoxy-D-mannose-forming) | GDP-mannose => H2O + GDP-4-dehydro-D-rhamnose | cytosol | 4.2.1.47 | scaffold00011_39860_38877 | -
GDP-L-fucose:NADP+ 4-oxidoreductase (3,5-epimerizing) | NADP + GDP-L-fucose <=> H+ + NADPH + GDP-4-dehydro-D-rhamnose | cytosol | 1.1.1.271 | scaffold00011_39860_38877 | -
rxn04865 | GDP-4-dehydro-D-rhamnose <=> GDP-4-keto-6-L-deoxygalactose | cytosol | 1.1.1.271 | scaffold00011_39860_38877 | -
rxn04866 | H+ + NADPH + GDP-4-keto-6-L-deoxygalactose <=> NADP + GDP-L-fucose | cytosol | 1.1.1.271 | scaffold00011_39860_38877 | -

Subsystem: GDP-L-fucose biosynthesis I (from GDP-D-mannose)